The Consensus Genome-Scale Metabolic Model of Yeast (hongzhonglu/digital_cell_course): Transport [c, ce]
Organism: Saccharomyces cerevisiae S288C
30 reactions and 5 genes.

reaction | equation | compartment | EC | gene rule | PMID
r_1543: (1->3)-beta-D-glucan transport | (1->3)-beta-D-glucan [cell envelope] <-> (1->3)-beta-D-glucan [cytoplasm] | several | - | - | -
r_1684: choline transport | choline [cell envelope] <-> choline [cytoplasm] | several | - | HNM1 [YGL077C] or PNS1 [YOR161C] | -
r_3601: ATP transport, cytoplasm-cell envelope | ATP [cytoplasm] <-> ATP [cell envelope] | several | - | - | -
r_3602: ADP transport, cytoplasm-cell envelope | ADP [cytoplasm] <-> ADP [cell envelope] | several | - | - | -
r_3603: H+ transport, cytoplasm-cell envelope | H+ [cytoplasm] <-> H+ [cell envelope] | several | - | - | -
r_3605: phosphate transport, cytoplasm-cell envelope | phosphate [cytoplasm] <-> phosphate [cell envelope] | several | - | PHO87 [YCR037C] or PHO90 [YJL198W] or PHO84 [YML123C] | -
r_3608: palmitate transport, cell envelope-cytoplasm | palmitate [cell envelope] <-> palmitate [cytoplasm] | several | - | - | -
r_3609: palmitoleate transport, cell envelope-cytoplasm | palmitoleate [cell envelope] <-> palmitoleate [cytoplasm] | several | - | - | -
r_3610: stearate transport, cell envelope-cytoplasm | stearate [cell envelope] <-> stearate [cytoplasm] | several | - | - | -
r_3611: oleate transport, cell envelope-cytoplasm | oleate [cell envelope] <-> oleate [cytoplasm] | several | - | - | -
r_3612: icosanoyl-CoA transport, cell envelope-cytoplasm | icosanoyl-CoA [cell envelope] <-> icosanoyl-CoA [cytoplasm] | several | - | - | -
r_3613: docosanoyl-CoA transport, cell envelope-cytoplasm | docosanoyl-CoA [cell envelope] <-> docosanoyl-CoA [cytoplasm] | several | - | - | -
r_3614: tetracosanoyl-CoA transport, cell envelope-cytoplasm | tetracosanoyl-CoA [cell envelope] <-> tetracosanoyl-CoA [cytoplasm] | several | - | - | -
r_3615: hexacosanoyl-CoA transport, cell envelope-cytoplasm | hexacosanoyl-CoA [cell envelope] <-> hexacosanoyl-CoA [cytoplasm] | several | - | - | -
r_3616: 1-phosphatidyl-1D-myo-inositol 4,5-bisphosphate (1-16:0, 2-16:1) transport, cell envelope-cytoplasm | 1-phosphatidyl-1D-myo-inositol 4,5-bisphosphate (1-16:0, 2-16:1) [cell envelope] <-> 1-phosphatidyl-1D-myo-inositol 4,5-bisphosphate (1-16:0, 2-16:1) [cytoplasm] | several | - | - | -
r_3617: 1-phosphatidyl-1D-myo-inositol 4,5-bisphosphate (1-16:1, 2-16:1) transport, cell envelope-cytoplasm | 1-phosphatidyl-1D-myo-inositol 4,5-bisphosphate (1-16:1, 2-16:1) [cell envelope] <-> 1-phosphatidyl-1D-myo-inositol 4,5-bisphosphate (1-16:1, 2-16:1) [cytoplasm] | several | - | - | -
r_3618: 1-phosphatidyl-1D-myo-inositol 4,5-bisphosphate (1-18:0, 2-16:1) transport, cell envelope-cytoplasm | 1-phosphatidyl-1D-myo-inositol 4,5-bisphosphate (1-18:0, 2-16:1) [cell envelope] <-> 1-phosphatidyl-1D-myo-inositol 4,5-bisphosphate (1-18:0, 2-16:1) [cytoplasm] | several | - | - | -
r_3619: 1-phosphatidyl-1D-myo-inositol 4,5-bisphosphate (1-18:1, 2-16:1) transport, cell envelope-cytoplasm | 1-phosphatidyl-1D-myo-inositol 4,5-bisphosphate (1-18:1, 2-16:1) [cell envelope] <-> 1-phosphatidyl-1D-myo-inositol 4,5-bisphosphate (1-18:1, 2-16:1) [cytoplasm] | several | - | - | -
r_3620: 1-phosphatidyl-1D-myo-inositol 4,5-bisphosphate (1-16:0, 2-18:1) transport, cell envelope-cytoplasm | 1-phosphatidyl-1D-myo-inositol 4,5-bisphosphate (1-16:0, 2-18:1) [cell envelope] <-> 1-phosphatidyl-1D-myo-inositol 4,5-bisphosphate (1-16:0, 2-18:1) [cytoplasm] | several | - | - | -
r_3621: 1-phosphatidyl-1D-myo-inositol 4,5-bisphosphate (1-16:1, 2-18:1) transport, cell envelope-cytoplasm | 1-phosphatidyl-1D-myo-inositol 4,5-bisphosphate (1-16:1, 2-18:1) [cell envelope] <-> 1-phosphatidyl-1D-myo-inositol 4,5-bisphosphate (1-16:1, 2-18:1) [cytoplasm] | several | - | - | -
r_3622: 1-phosphatidyl-1D-myo-inositol 4,5-bisphosphate (1-18:0, 2-18:1) transport, cell envelope-cytoplasm | 1-phosphatidyl-1D-myo-inositol 4,5-bisphosphate (1-18:0, 2-18:1) [cell envelope] <-> 1-phosphatidyl-1D-myo-inositol 4,5-bisphosphate (1-18:0, 2-18:1) [cytoplasm] | several | - | - | -
r_3623: 1-phosphatidyl-1D-myo-inositol 4,5-bisphosphate (1-18:1, 2-18:1) transport, cell envelope-cytoplasm | 1-phosphatidyl-1D-myo-inositol 4,5-bisphosphate (1-18:1, 2-18:1) [cell envelope] <-> 1-phosphatidyl-1D-myo-inositol 4,5-bisphosphate (1-18:1, 2-18:1) [cytoplasm] | several | - | - | -
r_3624: 1-phosphatidyl-1D-myo-inositol 4-phosphate (1-16:0, 2-16:1) transport, cell envelope-cytoplasm | 1-phosphatidyl-1D-myo-inositol 4-phosphate (1-16:0, 2-16:1) [cell envelope] <-> 1-phosphatidyl-1D-myo-inositol 4-phosphate (1-16:0, 2-16:1) [cytoplasm] | several | - | - | -
r_3625: 1-phosphatidyl-1D-myo-inositol 4-phosphate (1-16:1, 2-16:1) transport, cell envelope-cytoplasm | 1-phosphatidyl-1D-myo-inositol 4-phosphate (1-16:1, 2-16:1) [cell envelope] <-> 1-phosphatidyl-1D-myo-inositol 4-phosphate (1-16:1, 2-16:1) [cytoplasm] | several | - | - | -
r_3626: 1-phosphatidyl-1D-myo-inositol 4-phosphate (1-18:0, 2-16:1) transport, cell envelope-cytoplasm | 1-phosphatidyl-1D-myo-inositol 4-phosphate (1-18:0, 2-16:1) [cell envelope] <-> 1-phosphatidyl-1D-myo-inositol 4-phosphate (1-18:0, 2-16:1) [cytoplasm] | several | - | - | -
r_3627: 1-phosphatidyl-1D-myo-inositol 4-phosphate (1-18:1, 2-16:1) transport, cell envelope-cytoplasm | 1-phosphatidyl-1D-myo-inositol 4-phosphate (1-18:1, 2-16:1) [cell envelope] <-> 1-phosphatidyl-1D-myo-inositol 4-phosphate (1-18:1, 2-16:1) [cytoplasm] | several | - | - | -
r_3628: 1-phosphatidyl-1D-myo-inositol 4-phosphate (1-16:0, 2-18:1) transport, cell envelope-cytoplasm | 1-phosphatidyl-1D-myo-inositol 4-phosphate (1-16:0, 2-18:1) [cell envelope] <-> 1-phosphatidyl-1D-myo-inositol 4-phosphate (1-16:0, 2-18:1) [cytoplasm] | several | - | - | -
r_3629: 1-phosphatidyl-1D-myo-inositol 4-phosphate (1-16:1, 2-18:1) transport, cell envelope-cytoplasm | 1-phosphatidyl-1D-myo-inositol 4-phosphate (1-16:1, 2-18:1) [cell envelope] <-> 1-phosphatidyl-1D-myo-inositol 4-phosphate (1-16:1, 2-18:1) [cytoplasm] | several | - | - | -
r_3630: 1-phosphatidyl-1D-myo-inositol 4-phosphate (1-18:0, 2-18:1) transport, cell envelope-cytoplasm | 1-phosphatidyl-1D-myo-inositol 4-phosphate (1-18:0, 2-18:1) [cell envelope] <-> 1-phosphatidyl-1D-myo-inositol 4-phosphate (1-18:0, 2-18:1) [cytoplasm] | several | - | - | -
r_3631: 1-phosphatidyl-1D-myo-inositol 4-phosphate (1-18:1, 2-18:1) transport, cell envelope-cytoplasm | 1-phosphatidyl-1D-myo-inositol 4-phosphate (1-18:1, 2-18:1) [cell envelope] <-> 1-phosphatidyl-1D-myo-inositol 4-phosphate (1-18:1, 2-18:1) [cytoplasm] | several | - | - | -

Genes: HNM1, PNS1, PHO87, PHO90, PHO84